One subsystem of AGORA2 Acinetobacter baumannii IS 58, a genome-scale metabolic model of Acinetobacter baumannii IS 58, version 2.01: 5 reactions and 4 genes.

- ATP + H+ + Propionate => Propinol adenylate + Diphosphate in the cytosol. Propanoate:CoA ligase (AMP-forming) irreversible, encoded by ACINIS58_RS08295.
- Propinol adenylate + CoA <=> AMP + H+ + Propanoyl-CoA in the cytosol. Propinol Adenylate:Coa Ligase (AMP-Forming) Ec:6.2.1.17 Ec:6.2.1.1, encoded by ACINIS58_RS08295. MetaNetX MNXR5630.
- ATP + D-glycerate => 3-Phospho-D-glycerate + ADP + H+ in the cytosol. ATP:(R)-Glycerate 3-Phosphotransferase Ec:2.7.1.31, encoded by ACINIS58_RS20140. MetaNetX MNXR2756.
- Isocitrate + NADP+ <=> oxalatosuccinate(3-) + H+ + NADPH in the cytosol. Isocitrate:NADP+ Oxidoreductase (Decarboxylating) Ec:1.1.1.42, encoded by ACINIS58_RS19500 or ACINIS58_RS19510. KEGG R01899; MetaNetX MNXR105340.
- oxalatosuccinate(3-) + H+ => 2-Oxoglutarate + CO2 in the cytosol. Oxalosuccinate:NADP+ Oxidoreductase (Decarboxylating) Ec:1.1.1.42, encoded by ACINIS58_RS19510 or ACINIS58_RS19500. KEGG R00268; MetaNetX MNXR105305.

Subsystem: Unassigned